One subsystem of tmpcompute (MatheusAmorim7/archivesforfastcore), a genome-scale metabolic model of an organism or community that the file does not name: 30 reactions.
The model file names no subsystems; reactions are grouped by the subsystem or pathway that their identifiers have in BiGG, VMH, KEGG or MetaCyc, so a group may be only a fragment of its pathway.

reaction | equation | compartment | EC | gene rule | PMID
Mitochondrial Carrier (MC) TCDB:2.A.29.2.2 | Malonate(c) [cyto] + Pi(m) [mito] <-> Malonate(m) [mito] + Pi(c) [cyto] | several | - | - | -
Mitochondrial Carrier (MC) TCDB:2.A.29.2.7 | GSH(c) [cyto] + Pi(m) [mito] <-> GSH(m) [mito] + Pi(c) [cyto] | several | - | - | -
Mitochondrial Carrier (MC) TCDB:2.A.29.2.7 | AKG(c) [cyto] + Pi(m) [mito] <-> AKG(m) [mito] + Pi(c) [cyto] | several | - | - | -
Mitochondrial Carrier (MC) TCDB:2.A.29.7.2 | Citrate(m) [mito] + H+(PG)(m) [mito] + AKG(c) [cyto] <-> Citrate(c) [cyto] + H+(PG)(c) [cyto] + AKG(m) [mito] | several | - | - | -
Mitochondrial Carrier (MC) TCDB:2.A.29.2.1 | GSH(c) [cyto] + AKG(m) [mito] <-> GSH(m) [mito] + AKG(c) [cyto] | several | - | - | -
TCDB:2.A.1.13.5 TCDB:2.A.1.13.1 | 2-Oxobutyrate(c) [cyto] + H+(PG)(m) [mito] <-> 2-Oxobutyrate(m) [mito] + H+(PG)(c) [cyto] | several | - | - | -
Transport reaction | Phenylalanine(m) [mito] + H+(PG)(c) [cyto] -> Phenylalanine(c) [cyto] + H+(PG)(m) [mito] | several | - | - | -
Mitochondrial Carrier (MC) TCDB:2.A.29.19.1 | Lysine(c) [cyto] + Ornithine(m) [mito] + H+(PG)(m) [mito] <-> Lysine(m) [mito] + Ornithine(c) [cyto] + H+(PG)(c) [cyto] | several | - | - | -
Mitochondrial Carrier (MC) TCDB:2.A.29.19.1 | Lysine(c) [cyto] + Citrulline(m) [mito] + H+(PG)(m) [mito] <-> Lysine(m) [mito] + Citrulline(c) [cyto] + H+(PG)(c) [cyto] | several | - | - | -
Mitochondrial Carrier (Mc) Tcdb:2.A.29.19.1 | Citrulline(c) [cyto] + Ornithine(m) [mito] + H+(PG)(m) [mito] <-> Citrulline(m) [mito] + Ornithine(c) [cyto] + H+(PG)(c) [cyto] | several | - | - | -
Mitochondrial Carrier (MC) TCDB:2.A.29.19.1 | Histidine(c) [cyto] + H+(PG)(m) [mito] <-> Histidine(m) [mito] + H+(PG)(c) [cyto] | several | - | - | -
Mitochondrial Carrier (MC) TCDB:2.A.29.7.2 | Citrate(c) [cyto] + Succinate(m) [mito] <-> Citrate(m) [mito] + Succinate(c) [cyto] | several | - | - | -
Facilitated diffusion | Proline(c) [cyto] + Glutamate(m) [mito] <-> Proline(m) [mito] + Glutamate(c) [cyto] | several | - | - | -
Postulated transport reaction | 3PG(m) [mito] -> 3PG(c) [cyto] | several | - | - | -
Free diffusion | HCO3-(c) [cyto] <-> HCO3-(m) [mito] | several | - | - | -
Facilitated diffusion | Pantetheine(m) [mito] <-> Pantetheine(c) [cyto] | several | - | - | -
Postulated transport reaction | 5beta-Cholestane-3alpha,7alpha,26-triol(m) [mito] <-> 5beta-Cholestane-3alpha,7alpha,26-triol(c) [cyto] | several | - | - | -
Vesicular transport | Tyrosine(c) [cyto] -> Tyrosine(m) [mito] | several | - | - | -
Facilitated diffusion | dTMP(c) [cyto] <-> dTMP(m) [mito] | several | - | - | -
Biosynthesis of Steroids Enzyme Catalyzed | 4alpha-Methylzymosterol(r) + 2 H2O(r) <-> Zymosterol(r) + CO2(r) | golErMi | - | - | -
Transport reaction | Serine(c) [cyto] -> Serine(m) [mito] | several | - | - | -
Transport reaction | Cysteine(c) [cyto] -> Cysteine(m) [mito] | several | - | - | -
Active transport | Pyruvate(m) [mito] + Acetoacetate(c) [cyto] <-> Pyruvate(c) [cyto] + Acetoacetate(m) [mito] | several | - | - | -
Postulated transport reaction | Oleoyl-CoA(c) [cyto] <-> Oleoyl-CoA(m) [mito] | several | - | - | -
Postulated transport reaction | palmitoleoyl-CoA(c) [cyto] <-> palmitoleoyl-CoA(m) [mito] | several | - | - | -
Major Facilitator(MFS) TCDB:2.A.1.4.7 | sn-Glycerol-3P(c) [cyto] + Pi(m) [mito] -> sn-Glycerol-3P(m) [mito] + Pi(c) [cyto] | several | - | - | -
Postulated transport reaction | 2-Aminoadipate_6-semialdehyde(c) [cyto] + L-2-Aminoadipate(m) [mito] <-> 2-Aminoadipate_6-semialdehyde(m) [mito] + L-2-Aminoadipate(c) [cyto] | several | - | - | -
Facilitated Diffusion | L-Carnitine(c) [cyto] + Malonyl-Carnitin(m) [mito] <-> L-Carnitine(m) [mito] + Malonyl-Carnitin(c) [cyto] | several | - | - | -
Mitochondrial Carrier (Mc) Tcdb:2.A.29.8.3 | L-Carnitine(m) [mito] + L-Octanoylcarnitine(c) [cyto] -> L-Carnitine(c) [cyto] + L-Octanoylcarnitine(m) [mito] | several | - | - | -
Facilitated diffusion | L-Carnitine(c) [cyto] + Arachidonyl-Carnitine(p) [peroxy] -> L-Carnitine(p) [peroxy] + Arachidonyl-Carnitine(c) [cyto] | several | - | - | -

Subsystem: Transport, Mitochondrial